NAD metabolism in Clostridium botulinum C str Eklund
Subsystem of AGORA2 Clostridium botulinum C str Eklund, a genome-scale metabolic model of Clostridium botulinum C str Eklund, version 2.01. It holds 18 reactions and 20 genes.

1. L-aspartate oxidase, EC 1.4.3.16
   L-aspartate + H2O + O2 -> Hydrogen peroxide + Ammonium + Oxaloacetate  (cytosol)
   Genes: WP_003365315.1 or CBC_RS05035

2. L-aspartate oxidase, EC 1.4.3.16
   L-aspartate + Fumarate -> H+ + Iminoaspartate + Succinate  (cytosol)

3. quinolinate synthase, EC 4.1.99.-
   Dihydroxyacetone phosphate + Iminoaspartate -> 2 H2O + phosphate + quinolinate(2-)  (cytosol)

4. Nicotinate-Nucleotide Diphosphorylase (Carboxylating), EC 2.4.2.19
   2 H+ + 5-Phospho-alpha-D-ribose 1-diphosphate + quinolinate(2-) -> CO2 + Nicotinate D-ribonucleotide + Diphosphate  (cytosol)
   Genes: CBC_RS03650 or WP_003364459.1

5. Nicotinate-Nucleotide Adenylyltransferase, EC 2.7.7.1, 2.7.7.18
   ATP + H+ + Nicotinate D-ribonucleotide -> Deamino-NAD+ + Diphosphate  (cytosol)
   Genes: CBC_RS12465 or CBC_RS05085 or CBC_RS12465

6. NAD synthase (nh3), EC 6.3.1.5, 6.3.5.1
   ATP + Deamino-NAD+ + Ammonium -> AMP + H+ + NAD+ + Diphosphate  (cytosol)
   Genes: CBC_RS05105 or WP_043989277.1

7. NAD Synthase (Glutamine-Hydrolysing), EC 6.3.5.1
   ATP + Deamino-NAD+ + L-glutamine + H2O -> AMP + L-glutamate + H+ + NAD+ + Diphosphate  (cytosol)
   Genes: CBC_RS05105 or WP_043989277.1

8. Nicotinate-nucleotide dimethylbenzimidazole phosphoribosyltransferase, EC 2.4.2.21
   5,6-Dimethylbenzimidazole + Nicotinate D-ribonucleotide -> N1-(5-Phospho-alpha-D-ribosyl)-5,6-dimethylbenzimidazole + H+ + Nicotinate  (cytosol)
   Genes: CBC_RS04730 or WP_003364996.1

9. NAPRTase, EC 2.4.2.11
   H+ + Nicotinate + 5-Phospho-alpha-D-ribose 1-diphosphate -> Nicotinate D-ribonucleotide + Diphosphate  (cytosol)
   Genes: CBC_RS06580 or WP_003365829.1

10. Nicotinate D-Ribonucleotide Phosphohydrolase, EC 3.1.3.-, 3.1.3.5
   H2O + Nicotinate D-ribonucleotide -> Nicotinate D-ribonucleoside + phosphate  (cytosol)
   Genes: CBC_RS03415

11. nucleotide phosphatase, EC 2.4.2.1
   H+ + Nicotinate + alpha-D-Ribose 1-phosphate <-> Nicotinate D-ribonucleoside + phosphate  (cytosol)
   Genes: (CBC_RS05810 or CBC_RS00290) or (WP_003365566.1 or WP_003363881.1)

12. L-aspartate oxidase, EC 1.4.3.16
   L-aspartate + O2 -> Hydrogen peroxide + H+ + Iminoaspartate  (cytosol)
   Genes: CBC_RS05035 or WP_003365315.1

13. NAD Kinase, EC 2.7.1.23
   ATP + NAD+ -> ADP + H+ + NADP+  (cytosol)
   Genes: CBC_RS04225

14. NAD kinase (dTTP), EC 2.7.1.23
   dTTP + NAD+ -> dTDP + H+ + NADP+  (cytosol)
   Genes: CBC_RS04225

15. nicotinamide-nucleotide adenylyltransferase, EC 2.7.7.1, 2.7.7.18
   ATP + H+ + NMN -> NAD+ + Diphosphate  (cytosol)
   Genes: CBC_RS05085 or CBC_RS12465

16. NMN phosphatase, EC 3.1.3.2
   ADP + H+ + NMN -> ATP + N-Ribosylnicotinamide  (cytosol)
   Genes: CBC_RS12520

17. Purine-Nucleoside Phosphorylase, EC 2.4.2.-, 2.4.2.1
   phosphate + N-Ribosylnicotinamide <-> H+ + Nicotinamide + alpha-D-Ribose 1-phosphate  (cytosol)
   Genes: (CBC_RS05810 or CBC_RS00290) or (WP_003365566.1 or WP_003363881.1)

18. nicotinamidase, EC 3.5.1.19
   H2O + Nicotinamide -> Nicotinate + Ammonium  (cytosol)
   Genes: CBC_RS05905

Genes: WP_003365315.1, CBC_RS05035, CBC_RS04225, CBC_RS05105, WP_043989277.1, CBC_RS06580, WP_003365829.1, CBC_RS05085, CBC_RS12465, CBC_RS12520, CBC_RS05905, CBC_RS04730, WP_003364996.1, CBC_RS03650, WP_003364459.1, CBC_RS05810, CBC_RS00290, WP_003365566.1, WP_003363881.1, CBC_RS03415